iJL197 (jclachance/iJL208): Amino acid salvage
Organism: an organism or community that the file does not name
17 reactions and 7 genes.

1. aminopeptidase
   L-alanyl-L-aspartate + H2O ⇌ L-Alanine + L-Aspartate  (cytosol)
   Genes: Mfl056 or (pepA and pepA and pepA) or map or Mfl241 or Mfl379

2. aminopeptidase
   H2O + met-L-ala-L ⇌ L-Alanine + L-Methionine  (cytosol)
   Genes: Mfl056 or (pepA and pepA and pepA) or map or Mfl241 or Mfl379

3. aminopeptidase
   ala-L-gln-L + H2O ⇌ L-Alanine + L-Glutamine  (cytosol)
   Genes: Mfl056 or (pepA and pepA and pepA) or map or Mfl241 or Mfl379

4. aminopeptidase
   ala-L-glu-L + H2O ⇌ L-Alanine + L-Glutamate  (cytosol)
   Genes: Mfl056 or (pepA and pepA and pepA) or map or Mfl241 or Mfl379

5. aminopeptidase
   L-alanylglycine + H2O ⇌ L-Alanine + Glycine  (cytosol)
   Genes: Mfl056 or (pepA and pepA and pepA) or map or Mfl241 or Mfl379

6. aminopeptidase
   Alanylhistidine + H2O ⇌ L-Alanine + L-Histidine  (cytosol)
   Genes: Mfl056 or (pepA and pepA and pepA) or map or Mfl241 or Mfl379

7. aminopeptidase
   N-L-Alanyl-L-leucine + H2O ⇌ L-Alanine + L-Leucine  (cytosol)
   Genes: Mfl056 or (pepA and pepA and pepA) or map or Mfl241 or Mfl379

8. aminopeptidase
   N-L-alanyl-L-threonine + H2O ⇌ L-Alanine + L-Threonine  (cytosol)
   Genes: Mfl056 or (pepA and pepA and pepA) or map or Mfl241 or Mfl379

9. aminopeptidase
   glycyl-L-glutamic acid + H2O ⇌ L-Glutamate + Glycine  (cytosol)
   Genes: Mfl056 or (pepA and pepA and pepA) or map or Mfl241 or Mfl379

10. aminopeptidase
   N-Glycyl-L-methionine + H2O ⇌ Glycine + L-Methionine  (cytosol)
   Genes: Mfl056 or (pepA and pepA and pepA) or map or Mfl241 or Mfl379

11. aminopeptidase
   N-glycyl-L-aspartic acid + H2O ⇌ L-Aspartate + Glycine  (cytosol)
   Genes: Mfl056 or (pepA and pepA and pepA) or map or Mfl241 or Mfl379

12. aminopeptidase
   L-Proline, 1-glycyl- + H2O ⇌ Glycine + L-Proline  (cytosol)
   Genes: Mfl056 or (pepA and pepA and pepA) or map or Mfl241 or Mfl379

13. aminopeptidase
   glycyl-L-asparagine + H2O ⇌ L-Asparagine + Glycine  (cytosol)
   Genes: Mfl056 or (pepA and pepA and pepA) or map or Mfl241 or Mfl379

14. aminopeptidase
   L-Glycylglutamine + H2O ⇌ L-Glutamine + Glycine  (cytosol)
   Genes: Mfl056 or (pepA and pepA and pepA) or map or Mfl241 or Mfl379

15. glycine hydroxymethyltransferase, reversible, EC 2.1.2.1
   L-Serine + 5,6,7,8-Tetrahydrofolate ⇌ Glycine + H2O + 5,10-Methylenetetrahydrofolate  (cytosol)
   Genes: glyA

16. membrane alanyl aminopeptidase
   Cys-Gly + H2O ⇌ L-Cysteine + Glycine  (cytosol)

17. pyrroline-5-carboxylate reductase, EC 1.5.1.2
   1-Pyrroline-5-carboxylate + 2 H+ + NADPH → NADP+ + L-Proline  (cytosol)
   Genes: Mfl045